Organism: Saccharomyces cerevisiae
Category: Metabolite Pathway / Metabolic

Summary
The biosynthesis of cardiolipin (CL) begins in the endoplasmic reticulum. Glycerone phosphate interacts with an NADPH resulting in the release of NADP and glycerol 3-phosphate. Glycerol 3-phosphate reacts with glycerol-3-phosphate O-acyltransferase resulting in the release of 1-acyl-sn-glycerol 3-phosphate (lysophosphatidic acid or LysoPA). The resulting compound reacts with an acyl-CoA via lysophosphatidate acyltransferase, resulting in the release of a phosphatidic acid (PA or 1,2-diacyl-sn-glycerol 3-phosphate). Phosphatidic acid is transported to the mitochondrial outer membrane. Once in, it gets transported into the mitochondrial inner membrane. The phosphatidic acid reacts with cytidine triphosphate through a phosphatidate cytidyltransferase resulting in the release of a CDP-diacylglycerol (CDP-DG). The resulting compound reacts with a glycerol 3-phosphate through a CDP-diacylglycerol-glycerol-3-phosphate 3-phosphatidyltransferase resulting in the release of cytidine monophosphate and phosphatidylglycerophosphate (PGP). PGP reacts with phosphatidylglycerophosphatase GEP4 resulting in the release of phosphatidylglycerol (PG). PG reacts with a CDP-DG through a cardiolipin synthase resulting in the release of CL and cytidine monophosphate. Cardiolipin remodelling begins with the removal of an acyl chain to form 1-monolysocardiolipin (1-MLCL) via the lipase Cld1p. This is followed by the enzyme Taz1p transferring an acyl chain from a phospholipid (e.g. phosphatidylcholine) to reform cardiolipin.

Proteins
Glycerol-3-phosphate O-acyltransferase 2 (GPT2, P36148); Glycerol-3-phosphate O-acyltransferase 1 (SCT1, P32784); acyl-CoA:lyso-phospholipid acyltransferase (ALE1, Q08548); Probable 1-acyl-sn-glycerol-3-phosphate acyltransferase (SLC1, P33333); Lipase 4 (TGL4, P36165); Lysophosphatidic acid:oleoyl-CoA acyltransferase 1 (LOA1, Q06508); Lipase 5 (TGL5, Q12043); CDP-diacylglycerol--glycerol-3-phosphate 3-phosphatidyltransferase (PGS1, P25578); Phosphatidate cytidylyltransferase, mitochondrial (TAM41, P53230); Phosphatidylglycerophosphatase GEP4, mitochondrial (GEP4, P38812); Protein UPS1, mitochondrial (UPS1, Q05776); Mitochondrial distribution and morphology protein 34 (MDM34, P53083); Phosphatidate cytidylyltransferase (CDS1, P38221); Mitochondrial distribution and morphology protein 35 (MDM35, O60200); Maintenance of mitochondrial morphology protein 1 (MMM1, P41800); Mitochondrial distribution and morphology protein 10 (MDM10, P18409); Mitochondrial distribution and morphology protein 12 (MDM12, Q92328); Cardiolipin synthase (CMP-forming) (CRD1, Q07560); lipase Cldp1 (CENPK1137D_3078, N1P9W4); transacylase Taz1p (CENPK1137D_1833, N1NWI7)

Metabolites
(2E)-Hexadecenoyl-CoA; 1-MLCL(0:0/16:0/16:0/16:0); 1-palmitoylglycerol 3-phosphate; 2-MLCL(16:0/16:0/16:0/0:0); CDP-DG(14:1(9Z)/14:1(11Z)); CDP-DG(15:0/27:1(9Z)); CL(14:1(9Z)/14:1(11Z)/15:0/27:1(9Z)); Coenzyme A; Cytidine monophosphate; Cytidine triphosphate; Glycerol 3-phosphate; Glycerone phosphate; Hydrogen Ion; NADP; NADPH; PA(14:1(9Z)/14:1(11Z)); PG(16:0/16:0); PGP(16:0/16:0); Palmityl-CoA; Phosphate; Pyrophosphate; Water

Reactions
1. Hydrogen Ion + Glycerone phosphate + NADPH => NADP + Glycerol 3-phosphate
2. (2E)-Hexadecenoyl-CoA + Glycerol 3-phosphate => Coenzyme A + 1-palmitoylglycerol 3-phosphate; catalyst: Glycerol-3-phosphate O-acyltransferase (GPT2, SCT1)
3. Palmityl-CoA + 1-palmitoylglycerol 3-phosphate => Coenzyme A + PA(14:1(9Z)/14:1(11Z)); catalyst: oleoyl-CoA: lysophosphatidate acyltransferase (LOA1, ALE1, TGL4, SLC1, TGL5)
4. Transport: PA(14:1(9Z)/14:1(11Z)) [Endoplasmic Reticulum] => PA(14:1(9Z)/14:1(11Z)) [Mitochondrial Outer Membrane]; transporter: ERMES COMPLEX (MMM1, MDM12, MDM10, MDM34)
5. Transport: PA(14:1(9Z)/14:1(11Z)) [Mitochondrial Outer Membrane] => PA(14:1(9Z)/14:1(11Z)) [Inner Membrane]; transporter: Ups1/Mdm35p heterodimer (UPS1, MDM35)
6. Cytidine triphosphate + Hydrogen Ion + PA(14:1(9Z)/14:1(11Z)) => CDP-DG(14:1(9Z)/14:1(11Z)) + Pyrophosphate; catalyst: Phosphatidate cytidylyltransferase (CDS1, TAM41); EC 2.7.7.41
7. CDP-DG(14:1(9Z)/14:1(11Z)) + Glycerol 3-phosphate => Cytidine monophosphate + PGP(16:0/16:0) + Hydrogen Ion; catalyst: CDP-diacylglycerol--glycerol-3-phosphate 3-phosphatidyltransferase (PGS1); EC 2.7.8.5
8. Water + PGP(16:0/16:0) => PG(16:0/16:0) + Phosphate; catalyst: Phosphatidylglycerophosphatase GEP4, mitochondrial (GEP4); EC 3.1.3.27
9. CDP-DG(15:0/27:1(9Z)) + PG(16:0/16:0) => Cytidine monophosphate + Hydrogen Ion + CL(14:1(9Z)/14:1(11Z)/15:0/27:1(9Z)); catalyst: Cardiolipin synthase (CMP-forming) (CRD1); EC 2.7.8.41
10. CL(14:1(9Z)/14:1(11Z)/15:0/27:1(9Z)) => CL(14:1(9Z)/14:1(11Z)/15:0/27:1(9Z)) (the change is not specified)
11. CL(14:1(9Z)/14:1(11Z)/15:0/27:1(9Z)) => 1-MLCL(0:0/16:0/16:0/16:0); catalyst: lipase Cldp1 (CENPK1137D_3078)
12. 1-MLCL(0:0/16:0/16:0/16:0) => 2-MLCL(16:0/16:0/16:0/0:0)
13. 2-MLCL(16:0/16:0/16:0/0:0) => 2-MLCL(16:0/16:0/16:0/0:0) (the change is not specified)
14. 2-MLCL(16:0/16:0/16:0/0:0) => CL(14:1(9Z)/14:1(11Z)/15:0/27:1(9Z)); catalyst: transacylase Taz1p (CENPK1137D_1833)

References
PMID 8196651, PMID 7961476, PMID 15210723, PMID 7476212, PMID 8789261, PMID 9169874, PMID 11544256, PMID 8196765, PMID 24374639, PMID 7608137, PMID 1332308, PMID 8972579, PMID 8203164

Pathway: Cardiolipin Biosynthesis CL(14:1(9Z)/14:1(11Z)/15:0/27:1(9Z)) (SMP0009530, PW010388)